Generic genome-scale metabolic model of Homo sapiens (QuantitativeBiology/ai-hackathon-humangem): Cholesterol metabolism
Organism: Homo sapiens
53 reactions and 30 genes.

- H+ + NADPH + 5alpha-cholesta-8,24-dien-3-one -> NADP+ + zymosterol in the endoplasmic reticulum. C-3 Sterol Keto Reductase (Zymosterol) (EC 1.1.1.270), encoded by HSD17B7. PMID 12829805. Rhea 33459; KEGG R12405; MetaNetX MNXR151379.
- zymosterol -> 5alpha-cholesta-7,24-dien-3beta-ol in the endoplasmic reticulum. 3-Beta-Hydroxysteroid-Delta (8), Delta (7)-Isomerase (EC 5.3.3.5), encoded by EBP. PMID 10391219. Rhea 33999; KEGG R04804; MetaNetX MNXR148979.
- 5alpha-cholesta-7,24-dien-3beta-ol + H+ + NADPH + O2 -> 7-dehydrodesmosterol + 2 H2O + NADP+ in the endoplasmic reticulum. Lathosterol Oxidase (EC 1.14.19.20), encoded by SC5D. PMID 10344195. Rhea 34003; MetaNetX MNXR101244.
- 7-dehydrodesmosterol + H+ + NADPH -> desmosterol + NADP+ in the endoplasmic reticulum. 7-Dehydrocholesterol Reductase (EC 1.3.1.21), encoded by DHCR7. PMID 9465114. Rhea 46740; MetaNetX MNXR97383.
- desmosterol + FADH2 -> cholesterol + FAD in the endoplasmic reticulum. 24-Dehydrocholesterol Reductase [Precursor] (EC 2.3.1.42), encoded by DHCR24. PMID 17984220, 19520779, 19520780. MetaNetX MNXR97382.
- desmosterol + H+ + NADPH -> cholesterol + NADP+ in the endoplasmic reticulum. Desmosterol Reductase (EC 1.3.1.72), encoded by DHCR24. PMID 17015489, 18216769, 6833883, 11229876. Rhea 36391; KEGG R01457; MetaNetX MNXR97801.
- lathosterol + NADP+ <-> 5alpha-cholesta-7,24-dien-3beta-ol + H+ + NADPH in the endoplasmic reticulum. Lanosterol D24-Reductase (EC 1.3.1.72), encoded by DHCR24. PMID 7946524. Rhea 13685; KEGG R05703; MetaNetX MNXR96690.
- H+ + NADPH + zymosterol <-> cholestenol + NADP+ in the endoplasmic reticulum. Delta24-Sterol Reductase (EC 1.3.1.72), encoded by DHCR24. PMID 12162789, 9291139, 9638657. Rhea 36399; KEGG R07498; MetaNetX MNXR105284.
- lathosterol <-> cholestenol in the endoplasmic reticulum. 5Alpha-Cholest-7-En-3Beta-Ol Delta7-Delta8-Isomerase (EC 5.3.3.5), encoded by EBP. PMID 10391219, 12133002, 4475632, 5810070. Rhea 15281; KEGG R03353; MetaNetX MNXR96687.
- acetoacetyl-CoA + acetyl-CoA + H2O -> CoA + H+ + HMG-CoA in the cytosol. 3-hydroxy-3-methylglutaryl-CoA synthase (acetoacetyl-CoA) (EC 2.3.3.10), encoded by HMGCS1. PMID 7913309, 11087424, 11108725, 1358203, 7893153. Rhea 10188; KEGG R01978; MetaNetX MNXR145223.
- 2 H+ + HMG-CoA + 2 NADPH -> (R)-mevalonate + CoA + 2 NADP+ in the endoplasmic reticulum. hydroxymethylglutaryl-CoA reductase (Ir) (EC 1.1.1.88), encoded by HMGCR. PMID 2991281. Rhea 15989; KEGG R02082; MetaNetX MNXR145221.
- HMG-CoA -> acetoacetate + acetyl-CoA in the peroxisome. hydroxymethylglutaryl-CoA lyase (EC 4.1.3.4), encoded by HMGCL. PMID 11111079. Rhea 24404; KEGG R01360; MetaNetX MNXR145225.
- acetoacetyl-CoA + CoA <-> 2 acetyl-CoA in the peroxisome. acetyl-CoA:acetyl-CoA C-acetyltransferase (EC 2.3.1.9), encoded by ACAT2. PMID 10064897, 10806397, 1121274, 11330060, 15733928, 1679347, 16927236, 17236799, 1735445, 1979337, 3194209, 6131897, 6378901, 7911016, 8241273. Rhea 21039, 21036; KEGG R00238; MetaNetX MNXR190494.
- (R)-5-diphosphomevalonate + ATP -> ADP + CO2 + isopentenyl-pPP + Pi in the cytosol. ATP:(R)-5-diphosphomevalonate carboxy-lyase (adding ATP (EC 4.1.1.33), encoded by MVD. PMID 8626466, 11108725, 12121718, 12520181, 12736493, 12913254, 14972328, 15467276, 17180682, 8626466, 9375384. Rhea 23732; KEGG R01121; MetaNetX MNXR153392.
- dimethylallyl-PP + isopentenyl-pPP -> geranyl-PP + PPi in the cytosol. Dimethylallyl-diphosphate:isopentenyl-diphosphate dimethylallyltranstransferase (EC 2.5.1.1, 2.5.1.10, 2.5.1.29), encoded by GGPS1 or FDPS. PMID 10026212, 9741684, 16684881, 11108725, 12121718, 17180682, 7295734, 8119922, 8188698. Rhea 22408; KEGG R01658; MetaNetX MNXR97512.
- geranyl-PP + isopentenyl-pPP -> farnesyl-PP + PPi in the cytosol. Geranyl-diphosphate:isopentenyl-diphosphate geranyltrans-transferase (EC 2.5.1.1, 2.5.1.10, 2.5.1.29), encoded by GGPS1 or FDPS. PMID 10026212, 9741684, 16684881, 11108725, 12121718, 17180682, 7295734, 8119922, 8188698. Rhea 19361; KEGG R02003; MetaNetX MNXR198625.
- farnesyl-PP + isopentenyl-pPP -> PPi + 2-Trans,6-Trans,10-Trans-Geranylgeranyl Diphosphate in the cytosol. Farnesyltranstransferase (EC 2.5.1.29), encoded by GGPS1. PMID 17477828, 17477829. MetaNetX MNXR198305.
- 2 H+ + lanosterol + 3 NADPH + 3 O2 -> 4,4-dimethyl-5alpha-cholesta-8,14,24-trien-3beta-ol + formate + 4 H2O + 3 NADP+ in the cytosol. Cytochrome P450 Lanosterol 14-Alpha-Demethylase (NADP) (EC 1.14.14.1), encoded by CYP4F8. PMID 10405341. MetaNetX MNXR145449.
- H+ + lathosterol + NADPH + O2 -> 2 H2O + NADP+ + provitamin D3 in the endoplasmic reticulum. Lathosterol Oxidase (EC 1.14.19.20), encoded by SC5D or CYP7A1. PMID 10344195. MetaNetX MNXR101245.
- H+ + NADPH + provitamin D3 -> cholesterol + NADP+ in the endoplasmic reticulum. 7-Dehydrocholesterol Reductase (EC 1.3.1.21), encoded by DHCR7. PMID 15670717. Rhea 23984; KEGG R01456; MetaNetX MNXR147315.
- H+ + NADH + O2 + provitamin D3 -> 27alpha-hydroxy-7-dehydrocholesterol + H2O + NAD+ in the cytosol. cytochrome P450 (provitamin D3) (EC 1.14.15.15), encoded by CYP27A1. PMID 11254748, 12581873. MetaNetX MNXR103635.
- H+ + NADPH + zymosterol -> cholestenol + NADP+ in the cytosol. 24-dehydrocholesterol reductase (zymosterol) (EC 1.3.1.72), encoded by DHCR24. PMID 12162789, 9291139, 9638657. Rhea 36399; KEGG R07498; MetaNetX MNXR105284.
- HMG-CoA -> acetoacetate + acetyl-CoA in the mitochondria. (S)-3-hydroxy-3-methylglutaryl-CoA acetoacetate-lyase (acetyl-CoA-forming) (EC 4.1.3.4), encoded by HMGCL or HMGCLL1. PMID 8440722, 164460, 8440722. Rhea 24404; KEGG R01360; MetaNetX MNXR145225.
- acetoacetate + ATP + CoA -> acetoacetyl-CoA + AMP + PPi in the mitochondria. Acetoacetate:CoA ligase (AMP-forming) (EC 6.2.1.16), encoded by AACS. PMID 4073493. Rhea 16118, 16117; KEGG R01357; MetaNetX MNXR190484.
- 2 farnesyl-PP + H+ + NADPH -> NADP+ + 2 PPi + squalene in the endoplasmic reticulum. Squalene Synthase (EC 2.5.1.21), encoded by FDFT1. PMID 1318747. Rhea 32295; KEGG R06223; MetaNetX MNXR197773.
- H+ + NADPH + O2 + squalene -> H2O + NADP+ + squalene 2,3-oxide in the endoplasmic reticulum. Squalene Epoxidase, Endoplasmic Reticular (NADP) (EC 1.14.14.17), encoded by SQLE. PMID 1964954. MetaNetX MNXR146441.
- squalene 2,3-oxide -> lanosterol in the endoplasmic reticulum. Lanosterol Synthase (EC 5.4.99.7), encoded by LSS. PMID 17925399, 17925400, 18830876, 18830877. Rhea 14621; KEGG R03199; MetaNetX MNXR145451.
- 2 H+ + lanosterol + 3 NADPH + 3 O2 -> 4,4-dimethyl-5alpha-cholesta-8,14,24-trien-3beta-ol + formate + 4 H2O + 3 NADP+ in the endoplasmic reticulum. Lanosterol, NADPH:Oxygen Oxidoreductase (14-Methyl Cleaving) (EC 1.14.14.154), encoded by CYP51A1. PMID 11969204, 7946524. MetaNetX MNXR145449.
- 4,4-dimethyl-5alpha-cholesta-8,14,24-trien-3beta-ol + H+ + NADPH -> 14-demethyllanosterol + NADP+ in the endoplasmic reticulum. C-14 Sterol Reductase (EC 1.3.1.70), encoded by TM7SF2. PMID 11969204, 16784888, 7946524. Rhea 18561; KEGG R05639; MetaNetX MNXR149263.
- 14-demethyllanosterol + 3 H+ + 3 NADPH + 3 O2 -> 4alpha-carboxy-4beta-methyl-5alpha-cholesta-8,24-dien-3beta-ol + 4 H2O + 3 NADP+ in the endoplasmic reticulum. C-4 Sterol Methyl Oxidase (4, 4-Dimethylzymosterol) (EC 1.14.18.9), encoded by MSMO1. MetaNetX MNXR149953.
- 4alpha-carboxy-4beta-methyl-5alpha-cholesta-8,24-dien-3beta-ol + NADP+ -> 3-keto-4-methylzymosterol + CO2 + H+ + NADPH in the endoplasmic reticulum. C-3 Sterol Dehydrogenase (4-Methylzymosterol) (EC 1.1.1.170), encoded by NSDHL. PMID 10710235, 14506130. MetaNetX MNXR95038.
- 3-keto-4-methylzymosterol + H+ + NADPH <-> 4alpha-methylzymosterol + NADP+ in the endoplasmic reticulum. Hydroxysteroid (17-Beta) Dehydrogenase 7 (EC 1.1.1.270), encoded by HSD17B7. PMID 10544267, 12732193, 12829805. Rhea 36379.
- 4alpha-carboxy-4beta-methyl-5alpha-cholesta-8,24-dien-3beta-ol + NAD+ -> 3-keto-4-methylzymosterol + CO2 + H+ + NADH in the endoplasmic reticulum. C-3 Sterol Dehydrogenase (4-Methylzymosterol) (EC 1.1.1.170), encoded by NSDHL. PMID 12829805. MetaNetX MNXR153124.
- 2 farnesyl-PP -> PPi + presqualene-PP in the endoplasmic reticulum. Farnesyl-Diphosphate:Farnesyl-Diphosphate Farnesyltransferase (EC 2.5.1.21), encoded by FDFT1. PMID 11108725, 1527001, 17180682, 7864626, 8509416. Rhea 22672; MetaNetX MNXR197747.
- H+ + NADPH + presqualene-PP -> NADP+ + PPi + squalene in the endoplasmic reticulum. Presqualene Diphosphate:Farnesyl-Diphosphate Farnesyltransferase (EC 2.5.1.21), encoded by FDFT1. PMID 10449533, 1527001, 7864626, 8509416. Rhea 22233, 22232; MetaNetX MNXR166199.
- 7-dehydrodesmosterol + H+ + NADPH <-> desmosterol + NADP+ in the nucleus. 7-Dehydrocholesterol Reductase (EC 1.3.1.21), encoded by DHCR7. PMID 11111101. Rhea 46740; MetaNetX MNXR97383.
- desmosterol + H+ + NADPH <-> cholesterol + NADP+ in the nucleus. 3-hydroxyacyl-CoA dehydrogenase (desmosterol) (EC 1.1.1.35), no gene assigned. PMID 11111101. Rhea 36391; KEGG R01457; MetaNetX MNXR97801.
- H+ + NADPH + 4,4-dimethyl-5alpha-cholesta-8,14-dien-3beta-ol <-> 4,4-dimethyl-5alpha-cholesta-8-en-3-beta-ol + NADP+ in the endoplasmic reticulum. Delta14-Sterol Reductase (EC 1.3.1.70), encoded by TM7SF2. PMID 11111101. Rhea 46812; MetaNetX MNXR103804.
- 3 24,25-dihydrolanosterol + CO2 <-> 2 H2O + 3 4,4-dimethyl-5alpha-cholesta-8,14-dien-3beta-ol + 4 One Carbon Unit in the cytosol. 24,25-dihydrolanosterol to 4,4-Dimethylcholesta-8(9),14-Dien-3Beta-Ol conversion, no gene assigned. PMID 11111101.
- CO2 + 3 lanosterol -> 3 4,4-dimethyl-5alpha-cholesta-8,14,24-trien-3beta-ol + 2 H2O + 4 One Carbon Unit in the cytosol. lanosterol to 4,4-dimethyl-5alpha-cholesta-8,14,24-trien-3beta-ol conversion, no gene assigned. PMID 11111101.
- 2 H+ + HMG-CoA + 2 NADPH -> (R)-mevalonate + CoA + 2 NADP+ in the peroxisome. (R)-Mevalonate:NADP+ oxidoreductase (CoA acylating) (EC 1.1.1.34), encoded by HMGCR. PMID 10698924, 11108725, 12454262, 3745272, 3883347. Rhea 15989; KEGG R02082; MetaNetX MNXR145221.
- (R)-mevalonate + ATP -> (R)-5-phosphomevalonate + ADP + H+ in the peroxisome. Mevalonate Kinase (ATP) (EC 2.7.1.36), encoded by MVK. PMID 11111079. Rhea 17066, 17065; KEGG R02245; MetaNetX MNXR145601.
- (R)-5-phosphomevalonate + ATP -> (R)-5-diphosphomevalonate + ADP in the peroxisome. Phosphomevalonate Kinase (EC 2.7.4.2), encoded by PMVK. PMID 11111079. Rhea 16342, 16341; KEGG R03245; MetaNetX MNXR146087.
- (R)-5-diphosphomevalonate + ATP -> ADP + CO2 + isopentenyl-pPP + Pi in the peroxisome. Diphosphomevalonate Decarboxylase (EC 4.1.1.33), encoded by MVD. PMID 8188698. Rhea 23732; KEGG R01121; MetaNetX MNXR153392.
- dimethylallyl-PP + isopentenyl-pPP -> geranyl-PP + PPi in the peroxisome. Dimethylallyltranstransferase (EC 2.5.1.1), encoded by FDPS. PMID 8188698. Rhea 22408; KEGG R01658; MetaNetX MNXR97512.
- geranyl-PP + isopentenyl-pPP -> farnesyl-PP + PPi in the peroxisome. Geranyltranstransferase (EC 2.5.1.10), encoded by FDPS. PMID 8188698. Rhea 19361; KEGG R02003; MetaNetX MNXR198625.
- isopentenyl-pPP <-> dimethylallyl-PP in the peroxisome. Isopentenyl-Diphosphate D-Isomerase (EC 5.3.3.2), encoded by IDI1 or IDI2. PMID 11111079. Rhea 23284; KEGG R01123; MetaNetX MNXR100796.
- H2O + 1-Gamma-Linolenoyl-Cholesterol, Cholesterol-Ester (18:3, Delta 6, 9, 12) -> cholesterol + gamma-linolenate + H+ in the lysosome. sterol esterase (EC 3.1.1.13), encoded by LIPA or CEL. PMID 377822.
- H2O + 1-Linoleoyl-Cholesterol, Cholesterol-Ester (18:2, Delta 9, 12) -> cholesterol + H+ + linoleate in the lysosome. Hydrolysis of 1-Linoleoyl-Cholesterol, Cholesterol-Ester (18:2, Delta 9, 12) (EC 3.1.1.13), encoded by LIPA or CEL. PMID 377822. MetaNetX MNXR163282.
- H2O + 1-Vaccenoyl-Cholesterol, Cholesterol-Ester (18:1, Delta 11) -> cholesterol + cis-vaccenic acid + H+ in the lysosome. Hydrolysis of 1-Vaccenoyl-Cholesterol, Cholesterol-Ester (18:1, Delta 11) (EC 3.1.1.13), encoded by LIPA or CEL. PMID 377822.
- H2O + Cholesteryl Arachidonate, Cholesterol-Ester (20:4, Delta 5,8,11,14) -> arachidonate + cholesterol + H+ in the lysosome. sterol esterase (Cholesteryl Arachidonate) (EC 3.1.1.13), encoded by LIPA or CEL. PMID 377822. MetaNetX MNXR105451.
- H2O + Cholesteryl Docosahexanoate, Cholesterol-Ester (22:6, Delta 4,7,10,13,16,19) -> cholesterol + DHA + H+ in the lysosome. sterol esterase (EC 3.1.1.13), encoded by LIPA or CEL. PMID 377822. MetaNetX MNXR163284.
- (R)-mevalonate + H+ <-> H2O + Mevalonate-Lactone in the cytosol. mevalonate lactonisation, no gene assigned. PMID 11522061. MetaNetX MNXR159729.

Genes: TM7SF2, NSDHL, HSD17B7, MSMO1, DHCR24, DHCR7, FDPS, MVD, EBP, HMGCS1, HMGCR, HMGCL, GGPS1, IDI1, IDI2, CYP4F8, LSS, SC5D, CYP7A1, MVK, CYP27A1, AACS, HMGCLL1, PMVK, SQLE, FDFT1, CYP51A1, ACAT2, LIPA, CEL